One subsystem of AGORA2 Enterococcus faecalis T7, a genome-scale metabolic model of Enterococcus faecalis T7, version 2.01: 4 reactions and 4 genes.

1. Alanyl Aminopeptidase (Cys-Gly), EC 3.4.11.1, 3.4.11.2, 3.4.11.23, 3.4.13.-, 3.4.13.18
   L-cysteinylglycine + H2O → L-cysteine + Glycine  (cytosol)
   Genes: WUE_RS15800 or WUE_RS10600

2. Gamma-Glutamylcysteine Synthetase, EC 6.3.2.2
   ATP + L-cysteine + L-glutamate → ADP + gamma-L-Glutamyl-L-cysteine + H+ + phosphate  (cytosol)
   Genes: WUE_RS07885

3. Glutathione Synthetase, EC 6.3.2.3
   ATP + gamma-L-Glutamyl-L-cysteine + Glycine → ADP + Reduced glutathione + H+ + phosphate  (cytosol)
   Genes: WUE_RS07885

4. glutathione disulfide reductase, EC 1.8.1.7
   2 Reduced glutathione + NADP+ ⇌ Oxidized glutathione + H+ + NADPH  (cytosol)
   Genes: WUE_RS07095

Genes: WUE_RS15800, WUE_RS10600, WUE_RS07885, WUE_RS07095

Subsystem: Glutathione metabolism